C_beijerinckii_13821 (DriesClose/Validation-PaRMMoSaHN): anthranilate degradation II (aerobic)
Organism: an organism or community that the file does not name
4 reactions and 5 genes.

reaction | equation | compartment | EC | gene rule | PMID
rxn00723_c0: Anthranilate:CoA ligase (AMP-forming) | ATP + CoA + Anthranilate => PPi + AMP + Anthranilyl-CoA | cytosol | 6.2.1.32 | EGBHEG_01720 | -
rxn02808_c0: anthranilyl-CoA,NADH:oxygen oxidoreductase (de-aromatizing) | 2 H+ + O2 + 2 NADH + Anthranilyl-CoA => H2O + 2 NAD + 2-Amino-5-oxo-cyclohex-1-enecarboxy-CoA | cytosol | 1.14.13.40 | EGBHEG_01965 or EGBHEG_04930 or EGBHEG_15030 or EGBHEG_25745 | -
rxn02809_c0: anthranilyl-CoA,NADH:oxygen oxidoreductase (de-aromatizing) | 2 H+ + O2 + 2 NADPH + Anthranilyl-CoA => H2O + 2 NADP + 2-Amino-5-oxo-cyclohex-1-enecarboxy-CoA | cytosol | 1.14.13.40 | EGBHEG_01965 or EGBHEG_04930 or EGBHEG_15030 or EGBHEG_25745 | -
rxn05125_c0: N-Methylanthranilate:CoA ligase (AMP-forming) | ATP + CoA + N-Methylanthranilate => PPi + AMP + N-Methylanthraniloyl-CoA | cytosol | 6.2.1.32 | EGBHEG_01720 | -

Genes: EGBHEG_01720, EGBHEG_01965, EGBHEG_04930, EGBHEG_15030, EGBHEG_25745